Microbial metabolism in diverse environments - Cryptococcus deneoformans JEC21 (part 2 of 2)
KEGG pathway cne01120
Organism: Cryptococcus deneoformans JEC21 (Eukaryotes > Fungi > Basidiomycetes > Tremellomycetes)
Genes are placed on KEGG's reference pathway by orthology. The organism may not use every step.

## Further reactions
L-Glutamate <=> L-Glutamyl-tRNA(Glu). tRNA(Glu) + L-Glutamate + ATP <=> L-Glutamyl-tRNA(Glu) + Diphosphate + AMP (R05578, EC 6.1.1.17). Catalysed by glutamyl-tRNA synthetase: CNF00070, CNK01030.
(S)-4-Amino-5-oxopentanoate <=> 5-Aminolevulinate. 5-Aminolevulinate <=> (S)-4-Amino-5-oxopentanoate (R02272, EC 5.4.3.8). Catalysed by glutamate-1-semialdehyde 2,1-aminomutase: CNF01050.
5-Aminolevulinate <=> Porphobilinogen. 2 5-Aminolevulinate <=> Porphobilinogen + 2 H2O (R00036, EC 4.2.1.24). Catalysed by porphobilinogen synthase: CNA03580.
Porphobilinogen <=> Hydroxymethylbilane. 4 Porphobilinogen + H2O <=> Hydroxymethylbilane + 4 Ammonia (R00084, EC 2.5.1.61). Catalysed by hydroxymethylbilane synthase: CNC02250.
Hydroxymethylbilane <=> Uroporphyrinogen III. Hydroxymethylbilane <=> Uroporphyrinogen III + H2O (R03165, EC 4.2.1.75). Catalysed by uroporphyrinogen-III synthase: CNK02510.
Uroporphyrinogen III <=> Precorrin 2. 2 S-Adenosyl-L-methionine + Uroporphyrinogen III <=> 2 S-Adenosyl-L-homocysteine + Precorrin 2 (R03194, EC 2.1.1.107). Catalysed by uroporphyrin-III C-methyltransferase: CNL06740.
Precorrin 2 <=> Sirohydrochlorin. Precorrin 2 + NAD+ <=> Sirohydrochlorin + NADH + H+ (R03947, EC 1.3.1.76). Catalysed by precorrin-2 dehydrogenase / sirohydrochlorin ferrochelatase: CNF00750.
Isocitrate <=> Glyoxylate. Isocitrate <=> Succinate + Glyoxylate (R00479, EC 4.1.3.1). Catalysed by isocitrate/methylisocitrate lyase: CNH03280.
Isocitrate <=> 2-Oxoglutarate. Isocitrate + NAD+ <=> 2-Oxoglutarate + CO2 + NADH + H+ (R00709, EC 1.1.1.41). Catalysed by isocitrate dehydrogenase (NAD+): CNA04610, CNJ02060.
3-Phospho-D-glycerate <=> 3-Phosphonooxypyruvate. 3-Phospho-D-glycerate + NAD+ <=> 3-Phosphonooxypyruvate + NADH + H+ (R01513, EC 1.1.1.95). Catalysed by D-3-phosphoglycerate dehydrogenase / 2-oxoglutarate reductase: CNA07520.
D-Fructose 6-phosphate <=> D-Erythrose 4-phosphate. D-Fructose 6-phosphate + Orthophosphate <=> Acetyl phosphate + D-Erythrose 4-phosphate + H2O (R00761, EC 4.1.2.22). Catalysed by xylulose-5-phosphate/fructose-6-phosphate phosphoketolase: CNE03100, CNK00070.
D-Ribose 5-phosphate <=> 5-Phospho-alpha-D-ribose 1-diphosphate. ATP + D-Ribose 5-phosphate <=> AMP + 5-Phospho-alpha-D-ribose 1-diphosphate (R01049, EC 2.7.6.1). Catalysed by ribose-phosphate pyrophosphokinase: CNG02440, CNH00330.
L-Pipecolate <=> (S)-2,3,4,5-Tetrahydropyridine-2-carboxylate. L-Pipecolate + Oxygen <=> (S)-2,3,4,5-Tetrahydropyridine-2-carboxylate + Hydrogen peroxide (R02204, EC 1.5.3.7). Catalysed by sarcosine oxidase / L-pipecolate oxidase: CNB00220, CNC05930, CNL05050, CNL06690, CNN00040.
L-2-Aminoadipate 6-semialdehyde <=> L-2-Aminoadipate. L-2-Aminoadipate 6-semialdehyde + NAD+ + H2O <=> L-2-Aminoadipate + NADH + H+ (R03102, EC 1.2.1.31). Catalysed by aldehyde dehydrogenase family 7 member A1: CNA07130.
L-2-Aminoadipate 6-semialdehyde <=> L-2-Aminoadipate. L-2-Aminoadipate 6-semialdehyde + NADP+ + H2O <=> L-2-Aminoadipate + NADPH + H+ (R03103, EC 1.2.1.31). Catalysed by aldehyde dehydrogenase family 7 member A1: CNA07130.
Hydrogen sulfide + O-Acetyl-L-serine <=> Acetate + L-Cysteine. O-Acetyl-L-serine + Hydrogen sulfide <=> L-Cysteine + Acetate (R00897, EC 2.5.1.47). Catalysed by cysteine synthase: CNH02520, CNL05880.
L-Serine <=> 5,10-Methylenetetrahydromethanopterin. L-Serine + 5,6,7,8-Tetrahydromethanopterin <=> 5,10-Methylenetetrahydromethanopterin + Glycine + H2O (R09099, EC 2.1.2.1). Catalysed by glycine hydroxymethyltransferase: CNJ00410.
2-Phospho-D-glycerate <=> 3-Phospho-D-glycerate (R01518, EC 5.4.2.12). Catalysed by 2,3-bisphosphoglycerate-independent phosphoglycerate mutase: CNK00280.
alpha-D-Glucose 6-phosphate <=> beta-D-Fructose 6-phosphate (R02740, EC 5.3.1.9). Catalysed by glucose-6-phosphate isomerase: CNB04050.
3-Fumarylpyruvate <=> Fumarate + Pyruvate. 3-Fumarylpyruvate + H2O <=> Fumarate + Pyruvate (R01085, EC 3.7.1.5). Catalysed by acylpyruvate hydrolase: CNJ01210.
Formate <=> CO2. Formate + NAD+ <=> H+ + CO2 + NADH (R00519, EC 1.17.1.9). Catalysed by formate dehydrogenase: CNF03470.
S-(Hydroxymethyl)glutathione <=> S-Formylglutathione. S-(Hydroxymethyl)glutathione + NAD+ <=> S-Formylglutathione + NADH + H+ (R06983, EC 1.1.1.284). Catalysed by S-(hydroxymethyl)glutathione dehydrogenase / alcohol dehydrogenase: CNM01690.
S-Formylglutathione <=> Formate. S-Formylglutathione + H2O <=> Formate + Glutathione (R00527, EC 3.1.2.12). Catalysed by S-formylglutathione hydrolase: CNM01720.
5-Methyltetrahydrofolate <=> 5,10-Methylenetetrahydrofolate. 5-Methyltetrahydrofolate + NADP+ <=> 5,10-Methylenetetrahydrofolate + NADPH + H+ (R01224, EC 1.5.1.53). Catalysed by methylenetetrahydrofolate reductase (NADPH): CNA07390, CNL04820.
D-Gluconic acid <=> 6-Phospho-D-gluconate. ATP + D-Gluconic acid <=> ADP + 6-Phospho-D-gluconate (R01737, EC 2.7.1.12). Catalysed by gluconokinase: CNC00400.
2-Dehydro-3-deoxy-D-gluconate <=> (4S)-4,6-Dihydroxy-2,5-dioxohexanoate. 2-Dehydro-3-deoxy-D-gluconate + NAD+ <=> (4S)-4,6-Dihydroxy-2,5-dioxohexanoate + NADH + H+ (R01542, EC 1.1.1.127). Catalysed by 2-dehydro-3-deoxy-D-gluconate 5-dehydrogenase: CNA01160.
L-Aspartate 4-semialdehyde <=> (2S,4S)-4-Hydroxy-2,3,4,5-tetrahydrodipicolinate. L-Aspartate 4-semialdehyde + Pyruvate <=> (2S,4S)-4-Hydroxy-2,3,4,5-tetrahydrodipicolinate + H2O (R10147, EC 4.3.3.7). Catalysed by 4-hydroxy-tetrahydrodipicolinate synthase: CNJ02600.
Urate <=> 5-Hydroxyisourate. Urate + Oxygen + H2O <=> 5-Hydroxyisourate + Hydrogen peroxide (R02106, EC 1.7.3.3). Catalysed by urate oxidase: CNI02420.
5-Hydroxyisourate <=> 5-Hydroxy-2-oxo-4-ureido-2,5-dihydro-1H-imidazole-5-carboxylate. 5-Hydroxyisourate + H2O <=> 5-Hydroxy-2-oxo-4-ureido-2,5-dihydro-1H-imidazole-5-carboxylate (R06601, EC 3.5.2.17). Catalysed by 5-hydroxyisourate hydrolase: CNF03210.
(S)-Allantoin <=> Allantoate. (S)-Allantoin + H2O <=> Allantoate (R02425, EC 3.5.2.5). Catalysed by allantoinase: CND00740.
Allantoate <=> (S)-Ureidoglycolate + Urea. Allantoate + H2O <=> (S)-Ureidoglycolate + Urea (R02422, EC 3.5.3.4). Catalysed by allantoicase: CND02340.
Urea <=> HCO3- + Ammonia. Urea + 2 H2O <=> HCO3- + 2 Ammonia (R13420, EC 3.5.1.5). Catalysed by urease: CNH01900.
Ammonia <=> L-Glutamine. ATP + L-Glutamate + Ammonia <=> ADP + Orthophosphate + L-Glutamine (R00253, EC 6.3.1.2). Catalysed by glutamine synthetase: CNA04370, CNA06870.
1,3,7-Trimethyluric acid <=> 3,6,8-Trimethylallantoin. 1,3,7-Trimethyluric acid + Oxygen + 2 H2O <=> 3,6,8-Trimethylallantoin + CO2 + Hydrogen peroxide (R07981, EC 1.7.3.3). Catalysed by urate oxidase: CNI02420.
Acrylic acid <=> Acrylamide. Acrylic acid + Ammonia <=> Acrylamide + H2O (R05551, EC 3.5.1.4). Catalysed by amidase: CNE01840, CNN02060.
Sulfate <=> Adenylyl sulfate. ADP + Sulfate <=> Orthophosphate + Adenylyl sulfate (R00530, EC 2.7.7.5). Catalysed by sulfate adenylyltransferase (ADP) / ATP adenylyltransferase: CNL04030.
3'-Phosphoadenylyl sulfate <=> Adenylyl sulfate. 3'-Phosphoadenylyl sulfate + H2O <=> Adenylyl sulfate + Orthophosphate (R00508, EC 3.1.3.7). Catalysed by 3'(2'), 5'-bisphosphate nucleotidase: CNA03210.
O-Succinyl-L-homoserine + Hydrogen sulfide <=> L-Homocysteine + Succinate (R01288, EC 2.5.1.48). Catalysed by cystathionine gamma-synthase: CNC01220.
Hydrogen sulfide <=> S-Sulfanylglutathione. Hydrogen sulfide + Glutathione + Quinone <=> S-Sulfanylglutathione + Hydroquinone (R11929, EC 1.8.5.8). Catalysed by eukaryotic sulfide quinone oxidoreductase: CNK03140.
Thiosulfate <=> Sulfite. Thiosulfate + Cyanide ion <=> Sulfite + Thiocyanate (R01931, EC 2.8.1.1). Catalysed by thiosulfate/3-mercaptopyruvate sulfurtransferase: CND03690.
D-Glucose 1-phosphate <=> UDP-glucose. UTP + D-Glucose 1-phosphate <=> Diphosphate + UDP-glucose (R00289, EC 2.7.7.9). Catalysed by UTP--glucose-1-phosphate uridylyltransferase: CNC03700.
UDP-glucose <=> UDP-glucuronate. UDP-glucose + H2O + 2 NAD+ <=> UDP-glucuronate + 2 NADH + 2 H+ (R00286, EC 1.1.1.22). Catalysed by UDPglucose 6-dehydrogenase: CNL06460.
(R)-Lactate <=> Pyruvate. (R)-Lactate + NAD+ <=> Pyruvate + NADH + H+ (R00704, EC 1.1.1.28). Catalysed by D-lactate dehydrogenase: CNA08110.
Ethanol <=> Acetaldehyde. Ethanol + NADP+ <=> Acetaldehyde + NADPH + H+ (R00746, EC 1.1.1.2). Catalysed by alcohol dehydrogenase (NADP+): CNC05140, CNK02940.
Ethanol <=> Acetaldehyde. Ethanol + NAD+ <=> Acetaldehyde + NADH + H+ (R00754, EC 1.1.1.1). Catalysed by S-(hydroxymethyl)glutathione dehydrogenase / alcohol dehydrogenase: CNM01690; alcohol dehydrogenase, propanol-preferring: CNE00710, CNG00600.
D-Fructose 1-phosphate <=> Glycerone phosphate. D-Fructose 1-phosphate <=> Glycerone phosphate + D-Glyceraldehyde (R02568, EC 4.1.2.13). Catalysed by fructose-bisphosphate aldolase, class II: CNB00300, CNC01860.
D-Glucono-1,5-lactone <=> D-Gluconic acid. D-Glucono-1,5-lactone + H2O <=> D-Gluconic acid (R01519, EC 3.1.1.17). Catalysed by gluconolactonase: CNJ01840.
beta-D-Glucose <=> beta-D-Glucose 6-phosphate. ATP + beta-D-Glucose <=> ADP + beta-D-Glucose 6-phosphate (R01600, EC 2.7.1.1). Catalysed by hexokinase: CNB02660, CNH01400.
alpha-D-Glucose <=> alpha-D-Glucose 6-phosphate. ATP + alpha-D-Glucose <=> ADP + alpha-D-Glucose 6-phosphate (R01786, EC 2.7.1.1). Catalysed by hexokinase: CNB02660, CNH01400.
D-Glucose 1-phosphate <=> alpha-D-Glucose 6-phosphate (R00959, EC 5.4.2.2). Catalysed by phosphoglucomutase: CNN00430.
myo-Inositol <=> 2,4,6/3,5-Pentahydroxycyclohexanone. myo-Inositol + NAD+ <=> 2,4,6/3,5-Pentahydroxycyclohexanone + NADH + H+ (R01183, EC 1.1.1.18). Catalysed by myo-inositol 2-dehydrogenase / D-chiro-inositol 1-dehydrogenase: CNC06850, CNE00860, CNF04890, CNH03120, CNH03130, CNL06820, CNL06830.
Pyridoxine <=> Pyridoxal. Pyridoxine + NADP+ <=> Pyridoxal + NADPH + H+ (R01708, EC 1.1.1.65). Catalysed by pyridoxine 4-dehydrogenase: CNA00960, CNH01850.
Pyridoxamine <=> Pyridoxal. Pyridoxamine + H2O + Oxygen <=> Pyridoxal + Ammonia + Hydrogen peroxide (R01710, EC 1.4.3.5). Catalysed by pyridoxamine 5'-phosphate oxidase: CNH01070, CNJ01800.
Pyridoxine <=> Pyridoxal. Pyridoxine + Oxygen <=> Pyridoxal + Hydrogen peroxide (R01711, EC 1.4.3.5). Catalysed by pyridoxamine 5'-phosphate oxidase: CNH01070, CNJ01800.
L-Homoserine <=> O-Phospho-L-homoserine. ATP + L-Homoserine <=> ADP + O-Phospho-L-homoserine (R01771, EC 2.7.1.39). Catalysed by homoserine kinase: CNI02930.
O-Phospho-L-homoserine <=> L-Threonine. O-Phospho-L-homoserine + H2O <=> L-Threonine + Orthophosphate (R01466, EC 4.2.3.1). Catalysed by threonine synthase: CNB01150.
L-Threonine <=> Glycine. L-Threonine <=> Glycine + Acetaldehyde (R00751, EC 4.1.2.48). Catalysed by threonine aldolase: CNC04680.
L-Homoserine <=> L-Aspartate 4-semialdehyde. L-Homoserine + NAD+ <=> L-Aspartate 4-semialdehyde + NADH + H+ (R01773, EC 1.1.1.3). Catalysed by homoserine dehydrogenase: CNJ02040.
L-Homoserine <=> L-Aspartate 4-semialdehyde. L-Homoserine + NADP+ <=> L-Aspartate 4-semialdehyde + NADPH + H+ (R01775, EC 1.1.1.3). Catalysed by homoserine dehydrogenase: CNJ02040.
L-Homoserine <=> O-Succinyl-L-homoserine. Succinyl-CoA + L-Homoserine <=> CoA + O-Succinyl-L-homoserine (R01777, EC 2.3.1.46). Catalysed by homoserine O-acetyltransferase/O-succinyltransferase: CNL04980.
Digalacturonate <=> D-Galacturonate. Digalacturonate + H2O <=> 2 D-Galacturonate (R07413, EC 3.2.1.67). Catalysed by galacturan 1,4-alpha-galacturonidase: CNC02590.
L-Rhamnofuranose <=> L-Rhamnono-1,4-lactone. L-Rhamnofuranose + NAD+ <=> L-Rhamnono-1,4-lactone + NADH + H+ (R03942, EC 1.1.1.173). Catalysed by L-rhamnose 1-dehydrogenase: CNB05760.
L-Rhamnonate <=> 2-Dehydro-3-deoxy-L-rhamnonate. L-Rhamnonate <=> 2-Dehydro-3-deoxy-L-rhamnonate + H2O (R03774, EC 4.2.1.90). Catalysed by L-rhamnonate dehydratase: CNB05750.
epsilon-Caprolactone <=> 6-Hydroxyhexanoic acid. epsilon-Caprolactone + H2O <=> 6-Hydroxyhexanoic acid (R03751, EC 3.1.1.17). Catalysed by gluconolactonase: CNJ01840.
6-Hydroxyhexanoic acid <=> Adipate semialdehyde. 6-Hydroxyhexanoic acid + NADP+ <=> Adipate semialdehyde + NADPH + H+ (R05231, EC 1.1.1.2). Catalysed by alcohol dehydrogenase (NADP+): CNC05140, CNK02940.
D-Allose 6-phosphate <=> D-Allulose 6-phosphate (R09030, EC 5.3.1.6). Catalysed by ribose 5-phosphate isomerase B: CNA08060.
3-Hydroxy-3-(4-methylpent-3-en-1-yl)glutaryl-CoA <=> 7-Methyl-3-oxo-6-octenoyl-CoA. 3-Hydroxy-3-(4-methylpent-3-en-1-yl)glutaryl-CoA <=> 7-Methyl-3-oxo-6-octenoyl-CoA + Acetate (R08090, EC 4.1.3.4). Catalysed by hydroxymethylglutaryl-CoA lyase: CNC00210.
3-Hydroxy-5-methylhex-4-enoyl-CoA <=> 5-Methyl-3-oxo-4-hexenoyl-CoA. 3-Hydroxy-5-methylhex-4-enoyl-CoA + NAD+ <=> 5-Methyl-3-oxo-4-hexenoyl-CoA + NADH + H+ (R08094, EC 1.1.1.35). Catalysed by 3-hydroxyacyl-CoA dehydrogenase: CNC03600, CNH00460, CNI02410.
O-Phospho-L-serine <=> 3-Phosphonooxypyruvate. O-Phospho-L-serine + 2-Oxoglutarate <=> 3-Phosphonooxypyruvate + L-Glutamate (R04173, EC 2.6.1.52). Catalysed by phosphoserine aminotransferase: CNH00670.
Protoanemonin <=> cis-Acetylacrylate. Protoanemonin + H2O <=> cis-Acetylacrylate (R05510, EC 3.1.1.45). Catalysed by carboxymethylenebutenolidase: CNA06410.
cis-4-Carboxymethylenebut-2-en-4-olide <=> 2-Maleylacetate. cis-4-Carboxymethylenebut-2-en-4-olide + H2O <=> 2-Maleylacetate (R03893, EC 3.1.1.45). Catalysed by carboxymethylenebutenolidase: CNA06410.
Chloroacetaldehyde <=> Chloroacetic acid. Chloroacetaldehyde + NAD+ + H2O <=> Chloroacetic acid + NADH + H+ (R05286, EC 1.2.1.3). Catalysed by aldehyde dehydrogenase (NAD+): CND02060, CNF03900, CNL05070, CNM00220, CNM00290.
Chloroacetic acid <=> Glycolate. Chloroacetic acid + H2O <=> Glycolate + Hydrochloric acid (R05287, EC 3.8.1.2). Catalysed by 2-haloacid dehalogenase: CNI00870.
trans-3-Chloro-2-propene-1-ol <=> trans-3-Chloroallyl aldehyde. trans-3-Chloro-2-propene-1-ol + NAD+ <=> trans-3-Chloroallyl aldehyde + NADH + H+ (R05233, EC 1.1.1.1). Catalysed by S-(hydroxymethyl)glutathione dehydrogenase / alcohol dehydrogenase: CNM01690; alcohol dehydrogenase, propanol-preferring: CNE00710, CNG00600.
trans-3-Chloroallyl aldehyde <=> trans-3-Chloroacrylic acid. trans-3-Chloroallyl aldehyde + H2O <=> trans-3-Chloroacrylic acid + 2 H+ (R05237, EC 1.2.1.3). Catalysed by aldehyde dehydrogenase (NAD+): CND02060, CNF03900, CNL05070, CNM00220, CNM00290.
cis-3-Chloro-2-propene-1-ol <=> cis-3-Chloroallyl aldehyde. cis-3-Chloro-2-propene-1-ol + NAD+ <=> cis-3-Chloroallyl aldehyde + NADH + H+ (R05234, EC 1.1.1.1). Catalysed by S-(hydroxymethyl)glutathione dehydrogenase / alcohol dehydrogenase: CNM01690; alcohol dehydrogenase, propanol-preferring: CNE00710, CNG00600.
cis-3-Chloroallyl aldehyde <=> cis-3-Chloroacrylic acid. cis-3-Chloroallyl aldehyde + H2O <=> cis-3-Chloroacrylic acid + 2 H+ (R05238, EC 1.2.1.3). Catalysed by aldehyde dehydrogenase (NAD+): CND02060, CNF03900, CNL05070, CNM00220, CNM00290.
2,4-Dichlorophenoxyacetate <=> 2,4-Dichlorophenol. 2,4-Dichlorophenoxyacetate + 2-Oxoglutarate + Oxygen <=> 2,4-Dichlorophenol + Glyoxylate + Succinate + CO2 (R05419, EC 1.14.11.-). Catalysed by 2,4-dichlorophenoxyacetate dioxygenase: CNI01300.
4-Chlorophenoxyacetate <=> 4-Chlorophenol. 4-Chlorophenoxyacetate + 2-Oxoglutarate + Oxygen <=> 4-Chlorophenol + Glyoxylate + Succinate + CO2 (R05493, EC 1.14.11.-). Catalysed by 2,4-dichlorophenoxyacetate dioxygenase: CNI01300.
cis-2-Chloro-4-carboxymethylenebut-2-en-1,4-olide <=> 2-Chloromaleylacetate. cis-2-Chloro-4-carboxymethylenebut-2-en-1,4-olide + H2O <=> 2-Chloromaleylacetate (R05511, EC 3.1.1.45). Catalysed by carboxymethylenebutenolidase: CNA06410.
trans-4-Carboxymethylenebut-2-en-4-olide <=> 2-Maleylacetate. trans-4-Carboxymethylenebut-2-en-4-olide + H2O <=> 2-Maleylacetate (R06838, EC 3.1.1.45). Catalysed by carboxymethylenebutenolidase: CNA06410.
2,5-Dichloro-carboxymethylenebut-2-en-4-olide <=> 2,5-Dichloro-4-oxohex-2-enedioate. 2,5-Dichloro-carboxymethylenebut-2-en-4-olide + H2O <=> 2,5-Dichloro-4-oxohex-2-enedioate (R06835, EC 3.1.1.45). Catalysed by carboxymethylenebutenolidase: CNA06410.
1-Hydroxymethylnaphthalene <=> 1-Naphthaldehyde. 1-Hydroxymethylnaphthalene + NAD+ <=> 1-Naphthaldehyde + NADH + H+ (R06917, EC 1.1.1.1). Catalysed by S-(hydroxymethyl)glutathione dehydrogenase / alcohol dehydrogenase: CNM01690; alcohol dehydrogenase, propanol-preferring: CNE00710, CNG00600.
(2-Naphthyl)methanol <=> 2-Naphthaldehyde. (2-Naphthyl)methanol + NAD+ <=> 2-Naphthaldehyde + NADH + H+ (R06927, EC 1.1.1.1). Catalysed by S-(hydroxymethyl)glutathione dehydrogenase / alcohol dehydrogenase: CNM01690; alcohol dehydrogenase, propanol-preferring: CNE00710, CNG00600.
2-Phenylacetamide <=> Phenylacetic acid. 2-Phenylacetamide + H2O <=> Phenylacetic acid + Ammonia (R02540, EC 3.5.1.4). Catalysed by amidase: CNE01840, CNN02060.
Benzamide <=> Benzoate. Benzamide + H2O <=> Benzoate + Ammonia (R05590, EC 3.5.1.4). Catalysed by amidase: CNE01840, CNN02060.
5-Fluoromuconolactone <=> 2-Maleylacetate. 5-Fluoromuconolactone + H2O <=> 2-Maleylacetate + Hydrofluoric acid (R08120, EC 3.1.1.45). Catalysed by carboxymethylenebutenolidase: CNA06410.
4-Fluoromuconolactone <=> 2-Maleylacetate. 4-Fluoromuconolactone + H2O <=> 2-Maleylacetate + Hydrofluoric acid (R08121, EC 3.1.1.45). Catalysed by carboxymethylenebutenolidase: CNA06410.
L-Fuconate <=> 2-Dehydro-3-deoxy-L-fuconate. L-Fuconate <=> 2-Dehydro-3-deoxy-L-fuconate + H2O (R03688, EC 4.2.1.68). Catalysed by L-fuconate dehydratase: CNB01020.
2,3,5-Trichlorodienelactone <=> 2,3,5-Trichloromaleylacetate. 2,3,5-Trichlorodienelactone + H2O <=> 2,3,5-Trichloromaleylacetate (R09136, EC 3.1.1.45). Catalysed by carboxymethylenebutenolidase: CNA06410.
3-Chloro-2-methyldienelactone <=> 3-Chloro-2-methylmaleylacetate. 3-Chloro-2-methyldienelactone + H2O <=> 3-Chloro-2-methylmaleylacetate (R09220, EC 3.1.1.45). Catalysed by carboxymethylenebutenolidase: CNA06410.
2-Chloro-5-methyl-cis-dienelactone <=> 2-Chloro-5-methylmaleylacetate. 2-Chloro-5-methyl-cis-dienelactone + H2O <=> 2-Chloro-5-methylmaleylacetate (R09222, EC 3.1.1.45). Catalysed by carboxymethylenebutenolidase: CNA06410.
1D-chiro-Inositol <=> 1-Keto-D-chiro-inositol. 1D-chiro-Inositol + NAD+ <=> 1-Keto-D-chiro-inositol + NADH + H+ (R09951, EC 1.1.1.369). Catalysed by myo-inositol 2-dehydrogenase / D-chiro-inositol 1-dehydrogenase: CNC06850, CNE00860, CNF04890, CNH03120, CNH03130, CNL06820, CNL06830.
L-Rhamnose <=> L-Rhamnono-1,4-lactone. L-Rhamnose + NADP+ <=> L-Rhamnono-1,4-lactone + NADPH + H+ (R10788, EC 1.1.1.377, 1.1.1.378). Catalysed by L-rhamnose 1-dehydrogenase: CNB05760.
L-Rhamnose <=> L-Rhamnono-1,4-lactone. L-Rhamnose + NAD+ <=> L-Rhamnono-1,4-lactone + NADH + H+ (R10995, EC 1.1.1.378). Catalysed by L-rhamnose 1-dehydrogenase: CNB05760.

## Other genes on the map
CNB04710: oxidoreductase, putative [K18107; EC 1.1.1.372]

## Modules complete in this genome
Formaldehyde assimilation, xylulose monophosphate pathway (M00344)
Pentose phosphate pathway (Pentose phosphate cycle) (M00004)
Pentose phosphate pathway, oxidative phase, glucose-6P => ribulose-5P (M00006)
Pentose phosphate pathway, non-oxidative phase, fructose-6P => ribose-5P (M00007)
Assimilatory sulfate reduction, sulfate => H2S (M00176)
